1659.4 (emmamglass/Bacterial_Pathogens_GENRE_Database): Pantothenate and CoA biosynthesis
Organism: Actinomyces israelii
13 reactions and 13 genes.
The model file names no subsystems; reactions are grouped by the subsystem or pathway that their identifiers have in BiGG, VMH, KEGG or MetaCyc, so a group may be only a fragment of its pathway.
Identifiers like air:NCTC12972_00820 are KEGG genes, often of other species, which seem to stand in for this genome's matching genes.

1. CoA:apo-[acyl-carrier-protein] pantetheinephosphotransferase, EC 2.7.8.-, 2.7.8.7
   apo-ACP + CoA <=> Adenosine 3-5-bisphosphate + ACP  (cytosol)
   Genes: air:NCTC12972_00820 or air:NCTC12972_01397

2. (R)-Pantoate:NADP+ 2-oxidoreductase, EC 1.1.1.169
   Pantoate + NADP <=> 2-Dehydropantoate + NADPH + H+  (cytosol)
   Genes: sdz:Asd1617_00381 or air:NCTC12972_00869

3. 3-CH3-2-OXOBUTANOATE-OH-CH3-XFER-RXN, EC 2.1.2.11
   H2O + 3-Methyl-2-oxobutanoate + 5-10-Methylenetetrahydrofolate <=> Tetrahydrofolate + 2-Dehydropantoate  (cytosol)
   Genes: air:NCTC12972_00722

4. Acetolactate Synthase, EC 2.2.1.6
   2 Pyruvate + H+ => ALCTT + CO2  (cytosol)
   Genes: air:NCTC12972_00405 or air:NCTC12972_00406

5. 2,3-Dihydroxy-3-Methylbutanoate:Nadp+ Oxidoreductase (Isomerizing), EC 1.1.1.86
   NADPH + H+ + ALCTT <=> NADP + 2,3-Dihydroxy-isovalerate  (cytosol)
   Genes: air:NCTC12972_00407

6. 2,3-Dihydroxy-3-methylbutanoate hydro-lyase, EC 4.2.1.9
   2,3-Dihydroxy-isovalerate => H2O + 3-Methyl-2-oxobutanoate  (cytosol)
   Genes: air:NCTC12972_00044

7. ATP:pantothenate 4'-phosphotransferase, EC 2.7.1.33, 2.7.1.34
   Pantetheine + ATP <=> Phosphopantetheine + ADP + H+  (cytosol)
   Genes: air:NCTC12972_01399

8. Pantetheine-Phosphate Adenylyltransferase, EC 2.7.7.3
   ATP + Phosphopantetheine => PPi + Dephospho-CoA  (cytosol)
   Genes: air:NCTC12972_01110

9. Dephospho-Coa Kinase, EC 2.7.1.24
   Dephospho-CoA + ATP => ADP + CoA + H+  (cytosol)
   Genes: air:NCTC12972_00905

10. ATP:pantothenate 4'-phosphotransferase, EC 2.7.1.33
   PAN + ATP <=> ADP + H+ + 4-phosphopantothenate  (cytosol)
   Genes: air:NCTC12972_01399

11. (R)-4'-Phosphopantothenate:L-Cysteine Ligase, EC 6.3.2.5
   4-phosphopantothenate + CTP + L-Cysteine => PPi + CMP + 2 H+ + (R)-4'-Phosphopantothenoyl-L-cysteine  (cytosol)
   Genes: air:NCTC12972_00809

12. N-[(R)-4'-Phosphopantothenoyl]-L-cysteine carboxy-lyase, EC 4.1.1.36
   (R)-4'-Phosphopantothenoyl-L-cysteine + H+ => Phosphopantetheine + CO2  (cytosol)
   Genes: air:NCTC12972_00809

13. ATP:pantothenate 4'-phosphotransferase, EC 2.7.1.33
   N-Pantothenoylcysteine + ATP <=> ADP + H+ + (R)-4'-Phosphopantothenoyl-L-cysteine  (cytosol)
   Genes: air:NCTC12972_01399

Genes: air:NCTC12972_00820, air:NCTC12972_01397, sdz:Asd1617_00381, air:NCTC12972_00869, air:NCTC12972_00809, air:NCTC12972_00405, air:NCTC12972_00406, air:NCTC12972_00905, air:NCTC12972_01399, air:NCTC12972_00044, air:NCTC12972_00722, air:NCTC12972_00407, air:NCTC12972_01110